A KEGG organism pathway
Organism: Verrucosispora sp. TAA-831 (Prokaryotes > Bacteria > Actinomycetota > Micromonospora)
The steps and any description are KEGG's general ones. This genome's genes are matched to them by orthology.
Only part of this genome's gene assignments is listed here.

Reaction sequence 1 (genes listed for only part of it)
Step 1: Pyruvate => (S)-2-Acetolactate. (S)-2-Acetolactate + CO2 <=> 2 Pyruvate (R00226, EC 2.2.1.6). Catalysed by acetolactate synthase I/III small subunit: ilvN (ACQVFL_06640).
Step 2: (S)-2-Acetolactate <=> 3-Hydroxy-3-methyl-2-oxobutanoic acid (R05071, EC 1.1.1.86). Catalysed by ketol-acid reductoisomerase: ilvC (ACQVFL_06645).
Step 3: 3-Hydroxy-3-methyl-2-oxobutanoic acid <=> (R)-2,3-Dihydroxy-3-methylbutanoate. (R)-2,3-Dihydroxy-3-methylbutanoate + NADP+ <=> 3-Hydroxy-3-methyl-2-oxobutanoic acid + NADPH + H+ (R04440, EC 1.1.1.86). Catalysed by ketol-acid reductoisomerase: ilvC.
- Alternative to steps 2-3: (S)-2-Acetolactate => (R)-2,3-Dihydroxy-3-methylbutanoate. (R)-2,3-Dihydroxy-3-methylbutanoate + NADP+ <=> (S)-2-Acetolactate + NADPH + H+ (R04439, EC 1.1.1.86). Catalysed by ketol-acid reductoisomerase: ilvC.
Step 4: (R)-2,3-Dihydroxy-3-methylbutanoate => 3-Methyl-2-oxobutanoic acid. (R)-2,3-Dihydroxy-3-methylbutanoate <=> 3-Methyl-2-oxobutanoic acid + H2O (R04441, EC 4.2.1.9). Catalysed by dihydroxy-acid dehydratase: ilvD (ACQVFL_06625).
Step 5: 3-Methyl-2-oxobutanoic acid => L-Valine. Reaction R01214.
Step 6: New starting compound: 2-Oxobutanoate => (S)-2-Aceto-2-hydroxybutanoate. Pyruvate + 2-Oxobutanoate <=> (S)-2-Aceto-2-hydroxybutanoate + CO2 (R08648, EC 2.2.1.6). Catalysed by acetolactate synthase I/III small subunit: ilvN.
Step 7: (S)-2-Aceto-2-hydroxybutanoate <=> (R)-3-Hydroxy-3-methyl-2-oxopentanoate (R05069, EC 1.1.1.86). Catalysed by ketol-acid reductoisomerase: ilvC.
Step 8: (R)-3-Hydroxy-3-methyl-2-oxopentanoate <=> (R)-2,3-Dihydroxy-3-methylpentanoate. (R)-2,3-Dihydroxy-3-methylpentanoate + NADP+ <=> (R)-3-Hydroxy-3-methyl-2-oxopentanoate + NADPH + H+ (R05068, EC 1.1.1.86). Catalysed by ketol-acid reductoisomerase: ilvC.
Step 9: (R)-2,3-Dihydroxy-3-methylpentanoate => (S)-3-Methyl-2-oxopentanoic acid. (R)-2,3-Dihydroxy-3-methylpentanoate <=> (S)-3-Methyl-2-oxopentanoic acid + H2O (R05070, EC 4.2.1.9). Catalysed by dihydroxy-acid dehydratase: ilvD.
Step 10: (S)-3-Methyl-2-oxopentanoic acid => L-Isoleucine. Reaction R02199.

Reaction sequence 2 (genes listed for only part of it)
Step 1: 3-Methyl-2-oxobutanoic acid + Acetyl-CoA => alpha-Isopropylmalate. alpha-Isopropylmalate + CoA <=> Acetyl-CoA + 3-Methyl-2-oxobutanoic acid + H2O (R01213, EC 2.3.3.13). Catalysed by 2-isopropylmalate synthase: cimA (ACQVFL_06685), leuA (ACQVFL_28495).
Step 2: alpha-Isopropylmalate <=> (2R,3S)-3-Isopropylmalate. alpha-Isopropylmalate <=> 2-Isopropylmaleate + H2O (R03968, EC 4.2.1.33). Catalysed by 3-isopropylmalate/(R)-2-methylmalate dehydratase large subunit: leuC (ACQVFL_06765); 3-isopropylmalate/(R)-2-methylmalate dehydratase small subunit: leuD (ACQVFL_06770). Then: (2R,3S)-3-Isopropylmalate <=> 2-Isopropylmaleate + H2O (R04001, EC 4.2.1.33). Catalysed by 3-isopropylmalate/(R)-2-methylmalate dehydratase large subunit: leuC; 3-isopropylmalate/(R)-2-methylmalate dehydratase small subunit: leuD.
Step 3: (2R,3S)-3-Isopropylmalate => 4-Methyl-2-oxopentanoate. Reaction R04426 then R01652.

Further reactions
- L-Threonine => 2-Oxobutanoate. L-Threonine <=> 2-Oxobutanoate + Ammonia (R00996, EC 4.3.1.19). Catalysed by threonine dehydratase: ilvA (ACQVFL_04580).
- (R)-2-Methylmalate => 2-Methylmaleate. (R)-2-Methylmalate <=> 2-Methylmaleate + H2O (R03896, EC 4.2.1.35). Catalysed by 3-isopropylmalate/(R)-2-methylmalate dehydratase large subunit: leuC; 3-isopropylmalate/(R)-2-methylmalate dehydratase small subunit: leuD.
- 2-Methylmaleate => D-erythro-3-Methylmalate. 2-Methylmaleate + H2O <=> D-erythro-3-Methylmalate (R03898, EC 4.2.1.35). Catalysed by 3-isopropylmalate/(R)-2-methylmalate dehydratase large subunit: leuC; 3-isopropylmalate/(R)-2-methylmalate dehydratase small subunit: leuD.

Name of this pathway: Valine, leucine and isoleucine biosynthesis - Verrucosispora sp. TAA-831
KEGG pathway vet00290
Class: Metabolism > Amino acid metabolism

Modules complete in this genome
- Valine/isoleucine biosynthesis, pyruvate => valine / 2-oxobutanoate => isoleucine (M00019)
- Isoleucine biosynthesis, threonine => 2-oxobutanoate => isoleucine (M00570)
- Leucine biosynthesis, 2-oxoisovalerate => 2-oxoisocaproate (M00432)
